Organism: Escherichia coli (strain B / BL21-DE3)
Category: Metabolite Pathway / Metabolic
Propagated by homology from SMP0001017

Description:
Phospholipids are membrane components in E. coli. The major phospholipids of E. coli are phosphatidylethanolamine, phosphatidylglycerol, and cardiolipin. All phospholipids contain sn-glycerol-3-phosphate esterified with fatty acids at the sn-1 and sn-2 positions. The reaction starts from a glycerone phosphate (dihydroxyacetone phosphate) produced in glycolysis. The glycerone phosphate is transformed into an sn-glycerol 3-phosphate (glycerol 3 phosphate) by NADPH-driven glycerol-3-phosphate dehydrogenase. sn-Glycerol 3-phosphate is transformed to a 1-acyl-sn-glycerol 3-phosphate (lysophosphatidic acid). This can be achieved by an sn-glycerol-3-phosphate acyltransferase that interacts either with a long-chain acyl-CoA or with an acyl-[acp]. The 1-acyl-sn-glycerol 3-phosphate is transformed into a 1,2-diacyl-sn-glycerol 3-phosphate (phosphatidic acid) through a 1-acylglycerol-3-phosphate O-acyltransferase. This compound is then converted into a CPD-diacylglycerol through a CTP phosphatidate cytididyltransferase. CPD-diacylglycerol can be transformed either into an L-1-phosphatidylserine or an L-1-phosphatidylglycerol-phosphate through a phosphatidylserine synthase or a phosphatidylglycerophosphate synthase, respectively. The L-1-phosphatidylserine transforms into L-1-phosphatidylethanolamine through a phosphatidylserine decarboxylase. On the other hand, L-1-phosphatidylglycerol-phosphate gets transformed into an L-1-phosphatidyl-glycerol through a phosphatidylglycerophosphatase. These 2 products combine to produce a cardiolipin and an ethanolamine. The L-1 phosphatidyl-glycerol can also interact with cardiolipin synthase resulting in a glycerol and a cardiolipin.

Pathway: Phospholipid Biosynthesis (SMP0451672)